Reactions with no subsystem in Succinatimonas hippei (metagenomic species pangenome msp_1276) (part 1 of 3)
Subsystem of Gut microbiome atlas model msp_1276, a genome-scale metabolic model of Succinatimonas hippei (metagenomic species pangenome msp_1276). It holds 475 reactions.

reaction | equation | compartment | EC | gene rule | PMID
rxn00106: Triphosphate phosphohydrolase | Phosphate + PPi -> H2O + Triphosphate | cytosol | 3.6.1.25, 3.6.1.1 | - | -
rxn00104: ATP:polyphosphate phosphotransferase | ADP + H+ + Triphosphate -> ATP + PPi | cytosol | 2.7.4.1 | - | -
rxn10052: adenylate kinase (Inorganic triphosphate) | AMP + H+ + Triphosphate <-> ADP + PPi | cytosol | 2.7.4.3 | - | -
rxn00137: Adenosine 3',5'-bisphosphate 3'(2')-phosphohydrolase | H2O + Adenosine 3-5-bisphosphate -> Phosphate + AMP + H+ | cytosol | 3.1.3.7 | - | -
rxn00231: Acetamide amidohydrolase | H2O + Acetamide -> NH3 + Acetate | cytosol | 3.5.1.4 | - | -
rxn00547: ATP:D-fructose 6-phosphotransferase | ATP + D-Fructose -> ADP + D-fructose-6-phosphate | cytosol | 2.7.1.1, 2.7.1.4 | - | -
rxn00554: CTP:D-fructose-6-phosphate 1-phosphotransferase | CTP + D-fructose-6-phosphate -> CDP + D-fructose-1,6-bisphosphate | cytosol | 2.7.1.11 | - | -
rxn00411: CTP:pyruvate O2-phosphotransferase | Phosphoenolpyruvate + CDP -> Pyruvate + CTP | cytosol | 2.7.1.40 | - | -
rxn01645: L-2,4-Diaminobutanoate:pyruvate aminotransferase | Pyruvate + L-2,4-Diaminobutyrate <-> L-Alanine + L-Aspartate4-semialdehyde | cytosol | 2.6.1.46 | - | -
rxn02875: N-Acetylmuramoyl-Ala amidohydrolase | H2O + N-Acetylmuramoyl-Ala <-> L-Alanine + N-Acetyl-D-muramoate | cytosol | 3.5.1.28 | - | -
rxn09521: g-glutamyltransferase | L-Alanine + GSH <-> Cys-Gly + 5-L-Glutamyl-L-alanine | cytosol | 2.3.2.2 | - | -
rxn14346: N-Acetylmuramoyl-Ala amidohydrolase | H2O + N-Acetylmuramoyl-Ala <-> L-Alanine + N-Acetylmuramate | cytosol | 3.5.1.28 | - | -
Biomass_Bacteria | 54.613 H2O + 59.98 ATP + 0.001787 NAD + 4.5e-05 NADH + 0.000335 NADPH + 0.000112 NADP + 0.000168 CoA + 0.01128 NH3 + 0.000223 FAD + 0.000223 Pyridoxal phosphate + 0.000223 S-Adenosyl-L-methionine + 0.000279 Acetyl-CoA + 0.2557 L-Glutamate + 0.000223 Heme + 0.003008 Mn2+ + 0.5953 Glycine + 0.003008 Zn2+ + 0.4991 L-Alanine + 0.2091 GTP + 0.3334 L-Lysine + 0.2342 L-Aspartate + 0.000223 GSH + 0.00376 Sulfate + 0.2874 L-Arginine + 0.1298 CTP + 0.2557 L-Glutamine + 0.2097 L-Serine + 0.000223 TPP + 0.003008 Cu2+ + 0.1493 L-Methionine + 0.1401 UTP + 0.004512 Ca2+ + 0.05523 L-Tryptophan + 0.18 L-Phenylalanine + 0.134 L-Tyrosine + 3.1e-05 Malonyl-CoA + 9.8e-05 Succinyl-CoA + 0.08899 L-Cysteine + 0.000223 Tetrahydrofolate + 0.004512 Cl- + 0.4378 L-Leucine + 0.02481 dATP + 0.03327 Putrescine + 0.0921 L-Histidine + 0.000223 5-10-Methylenetetrahydrofolate + 0.2148 L-Proline + 0.2342 L-Asparagine + 0.003008 Co2+ + 0.4119 L-Valine + 0.2465 L-Threonine + 0.000223 10-Formyltetrahydrofolate + 0.000223 Chorismate + 0.000223 Riboflavin + 0.02561 dGTP + 0.007519 Mg + 0.006744 Spermidine + 0.2823 L-Isoleucine + 0.000223 5-Methyltetrahydrofolate + 0.02561 dCTP + 0.02481 TTP + 0.000223 Siroheme + 5.5e-05 Bactoprenyl diphosphate + 0.006767 Fe2+ + 0.006767 fe3 + 0.001345 two linked disacharide tripeptide murein units (uncrosslinked, middle of chain) + 0.000605 two disacharide linked murein units, tripeptide crosslinked tetrapeptide (A2pm->D-ala) (middle of chain) + 0.005381 two linked disacharide tetrapeptide murein units (uncrosslinked, middle of chain) + 0.005448 two disacharide linked murein units, tetrapeptide corsslinked tetrapeptide (A2pm->D-ala) (middle of chain) + 0.000673 three disacharide linked murein units (tetrapeptide crosslinked tetrapeptide (A2pm->D-ala) & tetrapeptide corsslinked tetrapeptide (A2pm->D-ala)) (middle of chain) -> 59.81 ADP + 58.8062 Phosphate + 0.7498 PPi + 59.81 H+ + Biomass | cytosol | - | - | -
rxn02185: 2-Acetolactate pyruvate-lyase (carboxylating) | TPP + ALCTT <-> Pyruvate + 2-Hydroxyethyl-ThPP | cytosol | 2.2.1.6 | - | -
rxn05938 | CoA + Pyruvate + Oxidizedferredoxin -> CO2 + Acetyl-CoA + H+ + Reducedferredoxin | cytosol | 1.2.7.1 | - | -
rxn01133: Acetyl-CoA:maltose O-acetyltransferase | Acetyl-CoA + Maltose -> CoA + Acetyl-maltose | cytosol | 2.3.1.79 | - | -
rxn01379: Acetyl-CoA:kanamycin-B N6'-acetyltransferase | Acetyl-CoA + Bekanamycin -> CoA + H+ + N6'-Acetylkanamycin-B | cytosol | 2.3.1.82 | - | -
rxn05291: KAS8 | 14 NADPH + Acetyl-CoA + 20 H+ + 7 Malonyl-CoA -> 6 H2O + 14 NADP + 8 CoA + 7 CO2 + Palmitate | cytosol | 2.3.1.41 | - | -
rxn05744: b-ketoacyl synthetase (n-C14:0) | 12 NADPH + Acetyl-CoA + 17 H+ + 6 Malonyl-CoA -> 5 H2O + 12 NADP + 7 CoA + 6 CO2 + Myristic acid | cytosol | 2.3.1.41 | - | -
rxn06190: Acyl-CoA:beta-D-galactoside 6-acetyltransferase | Acetyl-CoA + beta-D-Galactoside -> CoA + 6-Acetyl-beta-D-galactoside | cytosol | 2.3.1.18 | - | -
rxn06673: Acetyl-CoA:carbon-dioxide ligase (ADP-forming) | Acetyl-CoA + Carboxybiotin-carboxyl-carrier protein -> Malonyl-CoA + Holo-[carboxylase] | cytosol | 6.4.1.2 | - | -
rxn05274: KAS1 | 10 NADPH + 14 H+ + 5 Malonyl-CoA + Isobutyryl-CoA -> 4 H2O + 10 NADP + 6 CoA + 5 CO2 + fa1 | cytosol | 2.3.1.41 | - | -
rxn05247: FACOAL140(ISO) | ATP + CoA + H+ + fa1 -> PPi + AMP + fa1coa | cytosol | 6.2.1.3 | - | -
rxn05269: G3POA_BS | Glycerol-3-phosphate + 0.1 Palmitoyl-CoA + 0.03 strcoa + 0.03 Myristoyl-CoA + 0.07 fa11coa + 0.17 fa12coa + 0.01 fa1coa + 0.2 fa3coa + 0.34 fa4coa + 0.05 fa6coa <-> CoA + 0.01 1ag3p_BS | cytosol | 2.3.1.15 | - | -
rxn10410: glycerol-3-phosphate O-acyltransferase | Glycerol-3-phosphate + 0.1 Palmitoyl-CoA + 0.03 strcoa + 0.03 Myristoyl-CoA + 0.07 Iso-C17:0 CoA + 0.17 Anteiso-C17:0 CoA + 0.01 Iso-C14:0 CoA + 0.2 Iso-C15:0 CoA + 0.34 Anteiso-C15:0 CoA + 0.05 Iso-C16:0 CoA <-> CoA + 0.01 1ag3p_BS | cytosol | 2.3.1.15 | - | -
rxn10207: isotetradecanoyl-glycerol-3-phosphate O-acyltransferase | Glycerol-3-phosphate + fa1coa -> CoA + 1-isotetradecanoyl-sn-glycerol 3-phosphate | cytosol | 2.3.1.15 | - | -
rxn10216: isotetradecanoyl-1-acylglycerol-3-phosphate O-acyltransferase | fa1coa + 1-isotetradecanoyl-sn-glycerol 3-phosphate -> CoA + 1,2-diisotetradecanoyl-sn-glycerol 3-phosphate | cytosol | 2.3.1.51 | - | -
rxn10222: isotetradecanoyl-phosphatidate cytidylyltransferase | CTP + 1,2-diisotetradecanoyl-sn-glycerol 3-phosphate <-> PPi + CDP-1,2-diisotetradecanoylglycerol | cytosol | 2.7.7.41 | - | -
rxn10228: isotetradecanoyl-CDPdiacylglycerol-serine O-phosphatidyltransferase | L-Serine + CDP-1,2-diisotetradecanoylglycerol -> CMP + H+ + Diisotetradecanoylphosphatidylserine | cytosol | 2.7.8.8 | - | -
rxn10261: isotetradecanoyl-CDPdiacylglycerol:sn-glycerol-3-phosphate 3-phosphatidyltransferase | Glycerol-3-phosphate + CDP-1,2-diisotetradecanoylglycerol -> CMP + Diisotetradecanoylphosphatidylglycerophosphate | cytosol | 2.7.8.5 | - | -
rxn10404: fatty-acid--CoA ligase (Iso-C14:0) | ATP + CoA + H+ + fa1 -> PPi + AMP + Iso-C14:0 CoA | cytosol | 6.2.1.3 | - | -
rxn05275: KAS11 | 12 NADPH + 17 H+ + 6 Malonyl-CoA + Isovaleryl-CoA -> 5 H2O + 12 NADP + 7 CoA + 6 CO2 + fa11 | cytosol | 2.3.1.41 | - | -
rxn05252: FACOAL170(ISO) | ATP + CoA + H+ + fa11 -> PPi + AMP + fa11coa | cytosol | 6.2.1.3 | - | -
rxn10205: isoheptadecanoyl-glycerol-3-phosphate O-acyltransferase | Glycerol-3-phosphate + fa11coa -> CoA + 1-isoheptadecanoyl-sn-glycerol 3-phosphate | cytosol | 2.3.1.15 | - | -
rxn10214: isoheptadecanoyl-1-acylglycerol-3-phosphate O-acyltransferase | fa11coa + 1-isoheptadecanoyl-sn-glycerol 3-phosphate -> CoA + 1,2-diisoheptadecanoyl-sn-glycerol 3-phosphate | cytosol | 2.3.1.51 | - | -
rxn10220: isoheptadecanoyl-phosphatidate cytidylyltransferase | CTP + 1,2-diisoheptadecanoyl-sn-glycerol 3-phosphate <-> PPi + CDP-1,2-diisoheptadecanoylglycerol | cytosol | 2.7.7.41 | - | -
rxn10226: isoheptadecanoyl-CDPdiacylglycerol-serine O-phosphatidyltransferase | L-Serine + CDP-1,2-diisoheptadecanoylglycerol -> CMP + H+ + Diisoheptadecanoylphosphatidylserine | cytosol | 2.7.8.8 | - | -
rxn10259: isoheptadecanoyl-CDPdiacylglycerol:sn-glycerol-3-phosphate 3-phosphatidyltransferase | Glycerol-3-phosphate + CDP-1,2-diisoheptadecanoylglycerol -> CMP + Diisoheptadecanoylphosphatidylglycerophosphate | cytosol | 2.7.8.5 | - | -
rxn10409: fatty-acid--CoA ligase (Iso-C17:0) | ATP + CoA + H+ + fa11 -> PPi + AMP + Iso-C17:0 CoA | cytosol | 6.2.1.3 | - | -
rxn05276: KAS12 | 12 NADPH + 17 H+ + 6 Malonyl-CoA + 2-Methylbutyryl-CoA -> 5 H2O + 12 NADP + 7 CoA + 6 CO2 + fa12 | cytosol | 2.3.1.41 | - | -
rxn05251: FACOAL170(anteiso) | ATP + CoA + H+ + fa12 -> PPi + AMP + fa12coa | cytosol | 6.2.1.3 | - | -
rxn10206: anteisoheptadecanoyl-glycerol-3-phosphate O-acyltransferase | Glycerol-3-phosphate + fa12coa -> CoA + 1-anteisoheptadecanoyl-sn-glycerol 3-phosphate | cytosol | 2.3.1.15 | - | -
rxn10215: anteisoheptadecanoyl-1-acylglycerol-3-phosphate O-acyltransferase | fa12coa + 1-anteisoheptadecanoyl-sn-glycerol 3-phosphate -> CoA + 1,2-dianteisoheptadecanoyl-sn-glycerol 3-phosphate | cytosol | 2.3.1.51 | - | -
rxn10221: anteisoheptadecanoyl-phosphatidate cytidylyltransferase | CTP + 1,2-dianteisoheptadecanoyl-sn-glycerol 3-phosphate <-> PPi + CDP-1,2-dianteisoheptadecanoylglycerol | cytosol | 2.7.7.41 | - | -
rxn10227: anteisoheptadecanoyl-CDPdiacylglycerol-serine O-phosphatidyltransferase | L-Serine + CDP-1,2-dianteisoheptadecanoylglycerol -> CMP + H+ + Dianteisoheptadecanoylphosphatidylserine | cytosol | 2.7.8.8 | - | -
rxn10260: anteisoheptadecanoyl-CDPdiacylglycerol:sn-glycerol-3-phosphate 3-phosphatidyltransferase | Glycerol-3-phosphate + CDP-1,2-dianteisoheptadecanoylglycerol -> CMP + Dianteisoheptadecanoylphosphatidylglycerophosphate | cytosol | 2.7.8.5 | - | -
rxn10408: fatty-acid--CoA ligase (anteiso-C17:0) | ATP + CoA + H+ + fa12 -> PPi + AMP + Anteiso-C17:0 CoA | cytosol | 6.2.1.3 | - | -
rxn05278: KAS3 | 10 NADPH + 14 H+ + 5 Malonyl-CoA + Isovaleryl-CoA -> 4 H2O + 10 NADP + 6 CoA + 5 CO2 + fa3 | cytosol | 2.3.1.41 | - | -
rxn05249: FACOAL150(ISO) | ATP + CoA + H+ + fa3 -> PPi + AMP + fa3coa | cytosol | 6.2.1.3 | - | -
rxn10208: isopentadecanoyl-glycerol-3-phosphate O-acyltransferase | Glycerol-3-phosphate + fa3coa -> CoA + 1-isopentadecanoyl-sn-glycerol 3-phosphate | cytosol | 2.3.1.15 | - | -
rxn10217: isopentadecanoyl-1-acylglycerol-3-phosphate O-acyltransferase | fa3coa + 1-isopentadecanoyl-sn-glycerol 3-phosphate -> CoA + 1,2-diisopentadecanoyl-sn-glycerol 3-phosphate | cytosol | 2.3.1.51 | - | -
rxn10223: isopentadecanoyl-phosphatidate cytidylyltransferase | CTP + 1,2-diisopentadecanoyl-sn-glycerol 3-phosphate <-> PPi + CDP-1,2-diisopentadecanoylglycerol | cytosol | 2.7.7.41 | - | -
rxn10229: isopentadecanoyl-CDPdiacylglycerol-serine O-phosphatidyltransferase | L-Serine + CDP-1,2-diisopentadecanoylglycerol -> CMP + H+ + Diisopentadecanoylphosphatidylserine | cytosol | 2.7.8.8 | - | -
rxn10262: isopentadecanoyl-CDPdiacylglycerol:sn-glycerol-3-phosphate 3-phosphatidyltransferase | Glycerol-3-phosphate + CDP-1,2-diisopentadecanoylglycerol -> CMP + Diisopentadecanoylphosphatidylglycerophosphate | cytosol | 2.7.8.5 | - | -
rxn10406: fatty-acid--CoA ligase (Iso-C15:0) | ATP + CoA + H+ + fa3 -> PPi + AMP + Iso-C15:0 CoA | cytosol | 6.2.1.3 | - | -
rxn05279: KAS4 | 10 NADPH + 14 H+ + 5 Malonyl-CoA + 2-Methylbutyryl-CoA -> 4 H2O + 10 NADP + 6 CoA + 5 CO2 + fa4 | cytosol | 2.3.1.41 | - | -
rxn05248: FACOAL150(anteiso) | ATP + CoA + H+ + fa4 -> PPi + AMP + fa4coa | cytosol | 6.2.1.3 | - | -
rxn10209: anteisopentadecanoyl-glycerol-3-phosphate O-acyltransferase | Glycerol-3-phosphate + fa4coa -> CoA + 1-anteisopentadecanoyl-sn-glycerol 3-phosphate | cytosol | 2.3.1.15 | - | -
rxn10218: anteisopentadecanoyl-1-acylglycerol-3-phosphate O-acyltransferase | fa4coa + 1-anteisopentadecanoyl-sn-glycerol 3-phosphate -> CoA + 1,2-dianteisopentadecanoyl-sn-glycerol 3-phosphate | cytosol | 2.3.1.51 | - | -
rxn10224: anteisopentadecanoyl-phosphatidate cytidylyltransferase | CTP + 1,2-dianteisopentadecanoyl-sn-glycerol 3-phosphate <-> PPi + CDP-1,2-dianteisopentadecanoylglycerol | cytosol | 2.7.7.41 | - | -
rxn10230: anteisopentadecanoyl-CDPdiacylglycerol-serine O-phosphatidyltransferase | L-Serine + CDP-1,2-dianteisopentadecanoylglycerol -> CMP + H+ + Dianteisopentadecanoylphosphatidylserine | cytosol | 2.7.8.8 | - | -
rxn10263: anteisopentadecanoyl-CDPdiacylglycerol:sn-glycerol-3-phosphate 3-phosphatidyltransferase | Glycerol-3-phosphate + CDP-1,2-dianteisopentadecanoylglycerol -> CMP + Dianteisopentadecanoylphosphatidylglycerophosphate | cytosol | 2.7.8.5 | - | -
rxn10405: fatty-acid--CoA ligase (anteiso-C15:0) | ATP + CoA + H+ + fa4 -> PPi + AMP + Anteiso-C15:0 CoA | cytosol | 6.2.1.3 | - | -
rxn05280: KAS6 | 12 NADPH + 17 H+ + 6 Malonyl-CoA + Isobutyryl-CoA -> 5 H2O + 12 NADP + 7 CoA + 6 CO2 + fa6 | cytosol | 2.3.1.41 | - | -
rxn05250: FACOAL160(ISO) | ATP + CoA + H+ + fa6 -> PPi + AMP + fa6coa | cytosol | 6.2.1.3 | - | -
rxn10210: isohexadecanoyl-glycerol-3-phosphate O-acyltransferase | Glycerol-3-phosphate + fa6coa -> CoA + 1-isohexadecanoyl-sn-glycerol 3-phosphate | cytosol | 2.3.1.15 | - | -
rxn10219: isohexadecanoyl-1-acylglycerol-3-phosphate O-acyltransferase | fa6coa + 1-isohexadecanoyl-sn-glycerol 3-phosphate -> CoA + 1,2-diisohexadecanoyl-sn-glycerol 3-phosphate | cytosol | 2.3.1.51 | - | -
rxn10225: isohexadecanoyl-phosphatidate cytidylyltransferase | CTP + 1,2-diisohexadecanoyl-sn-glycerol 3-phosphate <-> PPi + CDP-1,2-diisohexadecanoylglycerol | cytosol | 2.7.7.41 | - | -
rxn10231: isohexadecanoyl-CDPdiacylglycerol-serine O-phosphatidyltransferase | L-Serine + CDP-1,2-diisohexadecanoylglycerol -> CMP + H+ + Diisohexadecanoylphosphatidylserine | cytosol | 2.7.8.8 | - | -
rxn10264: isohexadecanoyl-CDPdiacylglycerol:sn-glycerol-3-phosphate 3-phosphatidyltransferase | Glycerol-3-phosphate + CDP-1,2-diisohexadecanoylglycerol -> CMP + Diisohexadecanoylphosphatidylglycerophosphate | cytosol | 2.7.8.5 | - | -
rxn10407: fatty-acid--CoA ligase (Iso-C16:0) | ATP + CoA + H+ + fa6 -> PPi + AMP + Iso-C16:0 CoA | cytosol | 6.2.1.3 | - | -
rxn10026: b-ketoacyl synthetase (Anteiso-C17:1) | 11 NADPH + 16 H+ + 6 Malonyl-CoA + 2-Methylbutyryl-CoA <-> 5 H2O + 11 NADP + 7 CoA + 6 CO2 + Fatty acid (Anteiso-C17:1) | cytosol | 2.3.1.41 | - | -
rxn10020: fatty-acid--CoA ligase (anteiso-C17:1) | ATP + CoA + Fatty acid (Anteiso-C17:1) -> PPi + AMP + Anteiso-C17:1 CoA | cytosol | 6.2.1.3 | - | -
rxn10029: b-ketoacyl synthetase (n-C18:0) | 16 NADPH + Acetyl-CoA + 23 H+ + 8 Malonyl-CoA -> 7 H2O + 16 NADP + 9 CoA + 8 CO2 + ocdca | cytosol | 2.3.1.41 | - | -
rxn08454: fatty-acid-CoA ligase (octadecanoate transport via vectoral Co-A coupling) | ATP + CoA + H+ + ocdca -> PPi + AMP + strcoa | cytosol | 6.2.1.3 | - | -
rxn10213: stearoyl-1-acylglycerol-3-phosphate O-acyltransferase | strcoa + 1-octadecanoyl-sn-glycerol 3-phosphate -> CoA + 1,2-dioctadecanoyl-sn-glycerol 3-phosphate | cytosol | 2.3.1.51 | - | -
rxn08311: CDP-diacylglycerol synthetase (n-C18:0) | CTP + 1,2-dioctadecanoyl-sn-glycerol 3-phosphate <-> PPi + CDP-1,2-dioctadecanoylglycerol | cytosol | 2.7.7.41 | - | -
rxn09113: Phosphatidylglycerol synthase (n-C18:0) | Glycerol-3-phosphate + CDP-1,2-dioctadecanoylglycerol <-> CMP + Phosphatidylglycerophosphate dioctadecanoyl | cytosol | 2.7.8.5 | - | -
rxn09210: Phosphatidylserine syntase (n-C18:0) | L-Serine + CDP-1,2-dioctadecanoylglycerol -> CMP + H+ + phosphatidylserine dioctadecanoyl | cytosol | 2.7.8.8 | - | -
rxn09202: Phosphatidylserine decarboxylase (n-C18:0) | 2 H+ + phosphatidylserine dioctadecanoyl <-> CO2 + phosphatidylethanolamine dioctadecanoyl | cytosol | 4.1.1.65 | - | -
rxn10030: b-ketoacyl synthetase (n-C18:1) | 15 NADPH + Acetyl-CoA + 22 H+ + 8 Malonyl-CoA -> 7 H2O + 15 NADP + 9 CoA + 8 CO2 + octadecenoate | cytosol | 2.3.1.41 | - | -
rxn08455: fatty-acid-CoA ligase (octadecenoate transport via vectoral Co-A coupling) | ATP + CoA + H+ + octadecenoate -> PPi + AMP + Octadecenoyl-CoA | cytosol | 6.2.1.3 | - | -
rxn10034: b-ketoacyl synthetase (Iso-C16:1) | 11 NADPH + 16 H+ + 6 Malonyl-CoA + Isobutyryl-CoA <-> 5 H2O + 11 NADP + 7 CoA + 6 CO2 + Fatty acid (Iso-C16:1) | cytosol | 2.3.1.41 | - | -
rxn10019: fatty-acid--CoA ligase (Iso-C16:1) | ATP + CoA + Fatty acid (Iso-C16:1) -> PPi + AMP + Iso-C16:1 CoA | cytosol | 6.2.1.3 | - | -
rxn10036: b-ketoacyl synthetase (n-C16:1) | 13 NADPH + Acetyl-CoA + 19 H+ + 7 Malonyl-CoA -> 6 H2O + 13 NADP + 8 CoA + 7 CO2 + hexadecenoate | cytosol | 2.3.1.41 | - | -
rxn08453: fatty-acid-CoA ligase (hexadecenoate transport via vectoral Co-A coupling) | ATP + CoA + H+ + hexadecenoate -> PPi + AMP + Hexadecenoyl-CoA | cytosol | 6.2.1.3 | - | -
rxn10038: b-ketoacyl synthetase (Iso-C17:1) | 11 NADPH + 16 H+ + 6 Malonyl-CoA + Isovaleryl-CoA <-> 5 H2O + 11 NADP + 7 CoA + 6 CO2 + Fatty acid (Iso-C17:1) | cytosol | 2.3.1.41 | - | -
rxn10021: fatty-acid--CoA ligase (Iso-C17:1) | ATP + CoA + Fatty acid (Iso-C17:1) -> PPi + AMP + Iso-C17:1 CoA | cytosol | 6.2.1.3 | - | -
rxn06672: biotin-carboxyl-carrier-protein:carbon-dioxide ligase (ADP-forming) | ATP + H2CO3 + Holo-[carboxylase] <-> ADP + Phosphate + H+ + Carboxybiotin-carboxyl-carrier protein | cytosol | 6.3.4.14 | - | -
rxn08607: D-glucose O-acetyltransferase | Acetyl-CoA + D-Glucose -> CoA + 6-Acetyl-D-glucose | cytosol | 2.3.1.79 | - | -
rxn11984: Acetyl-CoA:histone acetyltransferase | Acetyl-CoA + Histone-L-lysine -> CoA + Acetylhistone | cytosol | 2.3.1.48 | - | -
rxn14279: acetyl-CoA:phosphinothricin N-acetyltransferase | Acetyl-CoA + Phosphinothricin <-> CoA + N-Acetylphinothricin | cytosol | 2.3.1.183 | - | -
rxn05760: L-Glutamate:ferredoxin oxidoreductase (transaminating) | 2 L-Glutamate + Oxidizedferredoxin <-> 2-Oxoglutarate + L-Glutamine + 2 H+ + Reducedferredoxin | cytosol | 1.4.7.1 | - | -
rxn02339: 4-Hydroxy-L-glutamate:2-oxoglutarate aminotransferase | 2-Oxoglutarate + 4-Hydroxy-L-glutamate <-> L-Glutamate + 4-Hydroxy-2-oxoglutarate | cytosol | 2.6.1.23, 2.6.1.1 | - | -
rxn01210: 10-Formyltetrahydrofolate:L-glutamate ligase (ADP-forming) | ATP + L-Glutamate + 10-Formyltetrahydrofolate -> ADP + Phosphate + H+ + 10-Formyl-THF-L-glutamate | cytosol | 6.3.2.12, 6.3.2.17 | - | -
rxn06882: 10-Formyltetrahydrofolyl L-glutamate:L-glutamate gamma-ligase | ATP + L-Glutamate + 10-Formyl-THF-L-glutamate -> ADP + Phosphate + H+ + 10-Formyl-THF-polyglutamate | cytosol | 6.3.2.17 | - | -
rxn02236: Aromatic-amino-acid:2-oxoglutarate aminotransferase | L-Glutamate + Aromatic oxo acid -> 2-Oxoglutarate + 3 H+ + Aromatic amino acid | cytosol | 2.6.1.57 | - | -
rxn05794: Oxalosuccinate:NADP+ oxidoreductase (decarboxylating) | NADPH + CO2 + 2-Oxoglutarate -> NADP + 2 H+ + Oxalosuccinate | cytosol | 1.1.1.42 | - | -
rxn11732 | NADH + 2-Oxoglutarate + H+ -> NAD + 2-Hydroxyglutarate | cytosol | 1.1.1.95 | - | -
rxn02792: (5-Glutamyl)-peptide:amino-acid 5-glutamyltransferase | L-Glutamate + H+ + L-3-Cyanoalanine -> H2O + CO2 + gamma-Glutamyl-3-aminopropiononitrile | cytosol | 2.3.2.2 | - | -
rxn06528: (5-Glutamyl)-peptide:amino-acid 5-glutamyltransferase | H2O + R-S-Glutathione <-> L-Glutamate + R-S-Alanylglycine | cytosol | 2.3.2.2 | - | -
rxn05940: 2-oxobutanoate:ferredoxin 2-oxidoreductase (CoA-propionylating) | CoA + 2-Oxobutyrate + Oxidizedferredoxin <-> CO2 + H+ + Propionyl-CoA + Reducedferredoxin | cytosol | 1.2.7.1, 1.2.7.2 | - | -
rxn06200: Phosphoenolpyruvate:protein-L-histidine N-pros-phosphotransferase | Pyruvate + H+ + Protein N-pros-phosphohistidine -> Phosphoenolpyruvate + Protein histidine | cytosol | 2.7.3.9 | - | -
rxn00460: UTP:pyruvate O2-phosphotransferase | UDP + Phosphoenolpyruvate -> Pyruvate + UTP | cytosol | 2.7.1.40 | - | -
rxn10951: PDH2 | CoA + Pyruvate + FMN + H+ -> CO2 + Acetyl-CoA + FMNH2 | cytosol | 1.2.7.1 | - | -
rxn11007: TMDSf | 5-10-Methylenetetrahydrofolate + dUMP + FMNH2 <-> FMN + Tetrahydrofolate + dTMP | cytosol | 2.1.1.45 | - | -
rxn00685: 5,6,7,8-Tetrahydrofolate:NAD+ oxidoreductase | NAD + Tetrahydrofolate -> NADH + 3 H+ + Folate | cytosol | 1.5.1.3 | - | -
rxn00687: 5,6,7,8-Tetrahydrofolate:NADP+ oxidoreductase | NADP + Tetrahydrofolate -> NADPH + 3 H+ + Folate | cytosol | 1.5.1.3 | - | -
rxn90004 | Pyruvate + dCTP <-> Phosphoenolpyruvate + dCDP | cytosol | 2.7.1.40 | - | -
rxn00517: ITP:pyruvate O2-phosphotransferase | Phosphoenolpyruvate + IDP -> Pyruvate + ITP | cytosol | 2.7.1.40 | - | -
rxn90005 | Pyruvate + TTP <-> Phosphoenolpyruvate + dTDP | cytosol | 2.7.1.40 | - | -
rxn00557: ITP:D-fructose-6-phosphate 1-phosphotransferase | ITP + D-fructose-6-phosphate -> IDP + D-fructose-1,6-bisphosphate | cytosol | 2.7.1.11 | - | -
rxn08067: adentylate kinase (ITP) | AMP + ITP <-> ADP + IDP | cytosol | 2.7.4.3 | - | -
rxn01348: ITP:Sedoheptulose 7-phosphate 1-phosphotransferase | ITP + Sedoheptulose7-phosphate -> IDP + Sedoheptulose 1,7-bisphosphate | cytosol | 2.7.1.11 | - | -
rxn00556: UTP:D-fructose-6-phosphate 1-phosphotransferase | UTP + D-fructose-6-phosphate -> UDP + D-fructose-1,6-bisphosphate | cytosol | 2.7.1.11 | - | -
rxn01347: UTP:Sedoheptulose 7-phosphate 1-phosphotransferase | UTP + Sedoheptulose7-phosphate -> UDP + Sedoheptulose 1,7-bisphosphate | cytosol | 2.7.1.11 | - | -
rxn09238: ribonucleoside-triphosphate reductase (UTP) (flavodoxin) | UTP + flavodoxin (reduced) <-> H2O + dUTP + flavodoxin (oxidized) | cytosol | - | - | -
rxn08519: flavodoxin reductase (NADPH) | NADPH + H+ + flavodoxin (oxidized) <-> NADP + flavodoxin (reduced) | cytosol | 1.18.1.2 | - | -
rxn09235: ribonucleoside-triphosphate reductase (ATP) (flavodoxin) | ATP + flavodoxin (reduced) <-> H2O + dATP + flavodoxin (oxidized) | cytosol | - | - | -
rxn90003 | H+ + dATP + 3-Phosphoglycerate <-> dADP + 1,3-Bisphospho-D-glycerate | cytosol | 2.7.2.3 | - | -
rxn90002 | H+ + 3-Phosphoglycerate + dGTP <-> 1,3-Bisphospho-D-glycerate + dGDP | cytosol | 2.7.2.3 | - | -
rxn09237: ribonucleoside-triphosphate reductase (CTP) (flavodoxin) | CTP + flavodoxin (reduced) <-> H2O + dCTP + flavodoxin (oxidized) | cytosol | - | - | -
rxn09486: UDP-N-acetylglucosamine diphosphorylase | UTP + N-Acetyl-D-glucosamine1-phosphate <-> PPi + UDP-N-acetyl-D-galactosamine | cytosol | 2.7.7.23 | - | -
rxn09340: UDP-N-acetyl-D-galactosamine pyrophosphohydrolase (periplasm) | H2O + UDP-N-acetyl-D-galactosamine -> UMP + N-Acetyl-D-galactosamine 1-phosphate | cytosol | 3.6.1.45 | - | -
rxn03902: UDPMurAc(oyl-L-Ala-D-gamma-Glu-L-Lys-D-Ala-D-Ala):undecaprenyl- | Undecaprenylphosphate + UDP-N-acetylmuramoyl-L-alanyl-D-glutamyl-L-lysyl-D-alanyl-D-alanine <-> UMP + N-acetylmuramoyl-L-alanyl-D-glutamyl-L-lysyl-D-alanyl-D-alanine-diphosphoundecaprenol | cytosol | 2.7.8.13 | - | -
rxn03405: UDP-N-acetylglucosamine-N-acetylmuramyl-(pentapeptide)pyrophosphoryl-undecaprenol N-acetylglucosamine transferase | UDP-N-acetylglucosamine + N-acetylmuramoyl-L-alanyl-D-glutamyl-L-lysyl-D-alanyl-D-alanine-diphosphoundecaprenol <-> UDP + Undecaprenyl-diphospho-N-acetylmuramoyl-(N-acetylglucosamine)-L-alanyl-D-glutamyl-L-lysyl-D-alanyl-D-alanine | cytosol | 2.4.1.227 | - | -
rxn03406: Undecaprenyl-diphospho-N-acetylmuramoyl-(N-acetylglucosamine)- | ATP + NH3 + Undecaprenyl-diphospho-N-acetylmuramoyl-(N-acetylglucosamine)-L-alanyl-D-glutamyl-L-lysyl-D-alanyl-D-alanine -> ADP + Phosphate + H+ + Undecaprenyl-diphospho-N-acetylmuramoyl-(N-acetylglucosamine)-L-alanyl-D-glutaminyl-L-lysyl-D-alanyl-D-alanine | cytosol | 6.3.1.2 | - | -
rxn08035: N-acetyl-D-galactosamine 1-phosphatase (periplasm) | H2O + N-Acetyl-D-galactosamine 1-phosphate -> Phosphate + H+ + N-Acetyl-D-chondrosamine | cytosol | 3.1.3.10 | - | -
rxn09614: mevalonate kinase (utp) | UTP + Mevalonic acid -> UDP + 5-phosphomevalonate | cytosol | 2.7.1.36 | - | -
rxn03194: (S)-2-Aceto-2-hydroxybutanoate pyruvate-lyase (carboxylating) | 2-Oxobutyrate + 2-Hydroxyethyl-ThPP -> TPP + 2-Aceto-2-hydroxybutanoate | cytosol | 2.2.1.6 | - | -
rxn04676: D-xylulose-5-phosphate:thiamin diphosphate | TPP + D-Xylulose5-phosphate <-> Glyceraldehyde3-phosphate + 2-(1,2-Dihydroxyethyl)-TPP | cytosol | 2.2.1.1, 2.2.1.3 | - | -
rxn04678: D-Sedoheptulose-7-phosphate:thiamin diphosphate | TPP + Sedoheptulose7-phosphate <-> ribose-5-phosphate + 2-(1,2-Dihydroxyethyl)-TPP | cytosol | 2.2.1.1 | - | -
rxn01346: CTP:Sedoheptulose 7-phosphate 1-phosphotransferase | CTP + Sedoheptulose7-phosphate -> CDP + Sedoheptulose 1,7-bisphosphate | cytosol | 2.7.1.11 | - | -
rxn08306: CDP-diacylglycerol synthetase (n-C12:0) | CTP + 1,2-didodecanoyl-sn-glycerol 3-phosphate <-> PPi + CDP-1,2-didodecanoylglycerol | cytosol | 2.7.7.41 | - | -
rxn09108: Phosphatidylglycerol synthase (n-C12:0) | Glycerol-3-phosphate + CDP-1,2-didodecanoylglycerol <-> CMP + Phosphatidylglycerophosphate didodecanoyl | cytosol | 2.7.8.5 | - | -
rxn09205: Phosphatidylserine syntase (n-C12:0) | L-Serine + CDP-1,2-didodecanoylglycerol -> CMP + H+ + phosphatidylserine didodecanoyl | cytosol | 2.7.8.8 | - | -
rxn09197: Phosphatidylserine decarboxylase (n-C12:0) | 2 H+ + phosphatidylserine didodecanoyl <-> CO2 + phosphatidylethanolamine didodecanoyl | cytosol | 4.1.1.65 | - | -
rxn08307: CDP-diacylglycerol synthetase (n-C14:0) | CTP + 1,2-ditetradecanoyl-sn-glycerol 3-phosphate <-> PPi + CDP-1,2-ditetradecanoylglycerol | cytosol | 2.7.7.41 | - | -
rxn09109: Phosphatidylglycerol synthase (n-C14:0) | Glycerol-3-phosphate + CDP-1,2-ditetradecanoylglycerol <-> CMP + Phosphatidylglycerophosphate ditetradecanoyl | cytosol | 2.7.8.5 | - | -
rxn09206: Phosphatidylserine syntase (n-C14:0) | L-Serine + CDP-1,2-ditetradecanoylglycerol -> CMP + H+ + phosphatidylserine ditetradecanoyl | cytosol | 2.7.8.8 | - | -
rxn09198: Phosphatidylserine decarboxylase (n-C14:0) | 2 H+ + phosphatidylserine ditetradecanoyl <-> CO2 + phosphatidylethanolamine ditetradecanoyl | cytosol | 4.1.1.65 | - | -
rxn08308: CDP-diacylglycerol synthetase (n-C14:1) | CTP + 1,2-ditetradec-7-enoyl-sn-glycerol 3-phosphate <-> PPi + CDP-1,2-ditetradec-7-enoylglycerol | cytosol | 2.7.7.41 | - | -
rxn09110: Phosphatidylglycerol synthase (n-C14:1) | Glycerol-3-phosphate + CDP-1,2-ditetradec-7-enoylglycerol <-> CMP + Phosphatidylglycerophosphate ditetradec-7-enoyl | cytosol | 2.7.8.5 | - | -
rxn09207: Phosphatidylserine syntase (n-C14:1) | L-Serine + CDP-1,2-ditetradec-7-enoylglycerol -> CMP + H+ + phosphatidylserine ditetradec-7-enoyl | cytosol | 2.7.8.8 | - | -
rxn09199: Phosphatidylserine decarboxylase (n-C14:1) | 2 H+ + phosphatidylserine ditetradec-7-enoyl <-> CO2 + phosphatidylethanolamine ditetradec-7-enoyl | cytosol | 4.1.1.65 | - | -
rxn08309: CDP-diacylglycerol synthetase (n-C16:0) | CTP + 1,2-dihexadecanoyl-sn-glycerol 3-phosphate <-> PPi + CDP-1,2-dihexadecanoylglycerol | cytosol | 2.7.7.41 | - | -
rxn09111: Phosphatidylglycerol synthase (n-C16:0) | Glycerol-3-phosphate + CDP-1,2-dihexadecanoylglycerol -> CMP + Phosphatidylglycerophosphate dihexadecanoyl | cytosol | 2.7.8.5 | - | -
rxn09208: Phosphatidylserine syntase (n-C16:0) | L-Serine + CDP-1,2-dihexadecanoylglycerol -> CMP + H+ + phosphatidylserine dihexadecanoyl | cytosol | 2.7.8.8 | - | -
rxn09200: Phosphatidylserine decarboxylase (n-C16:0) | 2 H+ + phosphatidylserine dihexadecanoyl <-> CO2 + phosphatidylethanolamine dihexadecanoyl | cytosol | 4.1.1.65 | - | -
rxn08310: CDP-diacylglycerol synthetase (n-C16:1) | CTP + 1,2-dihexadec-9-enoyl-sn-glycerol 3-phosphate <-> PPi + CDP-1,2-dihexadec-9-enoylglycerol | cytosol | 2.7.7.41 | - | -
rxn09112: Phosphatidylglycerol synthase (n-C16:1) | Glycerol-3-phosphate + CDP-1,2-dihexadec-9-enoylglycerol <-> CMP + Phosphatidylglycerophosphate dihexadec-9-enoyl | cytosol | 2.7.8.5 | - | -
rxn09209: Phosphatidylserine syntase (n-C16:1) | L-Serine + CDP-1,2-dihexadec-9-enoylglycerol -> CMP + H+ + phosphatidylserine dihexadec-9-enoyl | cytosol | 2.7.8.8 | - | -
rxn09201: Phosphatidylserine decarboxylase (n-C16:1) | 2 H+ + phosphatidylserine dihexadec-9-enoyl <-> CO2 + phosphatidylethanolamine dihexadec-9enoyl | cytosol | 4.1.1.65 | - | -
rxn08312: CDP-diacylglycerol synthetase (n-C18:1) | CTP + 1,2-dioctadec-11-enoyl-sn-glycerol 3-phosphate <-> PPi + CDP-1,2-dioctadec-11-enoylglycerol | cytosol | 2.7.7.41 | - | -
rxn09114: Phosphatidylglycerol synthase (n-C18:1) | Glycerol-3-phosphate + CDP-1,2-dioctadec-11-enoylglycerol <-> CMP + Phosphatidylglycerophosphate dioctadec-11-enoyl | cytosol | 2.7.8.5 | - | -
rxn09211: Phosphatidylserine syntase (n-C18:1) | L-Serine + CDP-1,2-dioctadec-11-enoylglycerol -> CMP + H+ + phosphatidylserine dioctadec-11-enoyl | cytosol | 2.7.8.8 | - | -
rxn09203: Phosphatidylserine decarboxylase (n-C18:1) | 2 H+ + phosphatidylserine dioctadec-11-enoyl <-> CO2 + phosphatidylethanolamine dioctadec-11-enoyl | cytosol | 4.1.1.65 | - | -